One subsystem of Gut microbiome atlas model msp_0308, a genome-scale metabolic model of [Clostridium] saccharolyticum 2 (metagenomic species pangenome msp_0308): 48 reactions.
The model file names no subsystems; reactions are grouped by the subsystem or pathway that their identifiers have in BiGG, VMH, KEGG or MetaCyc, so a group may be only a fragment of its pathway.

1. UDPglucose pyrophosphohydrolase, EC 3.6.1.8, 3.6.1.9, 3.6.1.45
   H2O + UDP-glucose => Glucose-1-phosphate + UMP  (cytosol)

2. ATP:nucleoside-phosphate phosphotransferase, EC 2.7.4.4, 2.7.4.14, 2.7.4.22, 2.7.4.-
   ATP + UMP <=> ADP + UDP  (cytosol)

3. Uridine 5'-monophosphate phosphohydrolase, EC 3.1.3.5, 3.1.3.5
   H2O + UMP => Phosphate + H+ + Uridine  (cytosol)

4. ATP:uridine 5'-phosphotransferase, EC 2.7.1.48
   ATP + Uridine => ADP + UMP  (cytosol)

5. Orotidine-5'-phosphate carboxy-lyase, EC 4.1.1.23
   H+ + Orotidylic acid <=> CO2 + UMP  (cytosol)

6. UTP:uridine 5'-phosphotransferase, EC 2.7.1.48
   UTP + Uridine => UDP + UMP  (cytosol)

7. GTP:uridine 5'-phosphotransferase, EC 2.7.1.48
   GTP + Uridine => GDP + UMP  (cytosol)

8. ITP:uridine 5'-phosphotransferase, EC 2.7.1.48
   ITP + Uridine => IDP + UMP  (cytosol)

9. Uridine ribohydrolase, EC 3.2.2.3, 3.2.2.8
   H2O + Uridine <=> Uracil + D-Ribose  (cytosol)

10. UMP:pyrophosphate phosphoribosyltransferase, EC 2.4.2.9
   Uracil + PRPP => PPi + UMP  (cytosol)

11. Uridine:orthophosphate ribosyltransferase, EC 2.4.2.2, 2.4.2.3
   Phosphate + H+ + Uridine <=> Uracil + Ribose 1-phosphate  (cytosol)

12. deoxyuridine:orthophosphate 2-deoxy-D-ribosyltransferase, EC 2.4.2.1, 2.4.2.4, 2.4.2.23, 2.4.2.2
   Phosphate + H+ + Deoxyuridine <=> Uracil + deoxyribose-1-phosphate  (cytosol)

13. Cytidine ribohydrolase, EC 3.2.2.8
   H2O + Cytidine <=> D-Ribose + Cytosine  (cytosol)

14. Cytidine-5'-monophosphate phosphoribo(deoxyribo)hydrolase, EC 3.2.2.10
   H2O + CMP <=> ribose-5-phosphate + Cytosine  (cytosol)

15. dGTP:uridine 5'-phosphotransferase, EC 2.7.1.48
   dGTP + Uridine => UMP + dGDP  (cytosol)

16. dUTP:uridine 5'-phosphotransferase, EC 2.7.1.48
   Uridine + dUTP => UMP + dUDP  (cytosol)

17. ATP:dTMP phosphotransferase, EC 2.7.4.4, 2.7.4.9
   ATP + dUMP <=> ADP + dUDP  (cytosol)

18. Cytidine-5'-monophosphate phosphohydrolase, EC 3.1.3.5, 3.1.3.5
   H2O + CMP => Phosphate + H+ + Cytidine  (cytosol)

19. ATP:cytidine 5'-phosphotransferase, EC 2.7.1.48
   ATP + Cytidine => ADP + CMP  (cytosol)

20. UTP:cytidine 5'-phosphotransferase, EC 2.7.1.48
   UTP + Cytidine => UDP + CMP  (cytosol)

21. GTP:cytidine 5'-phosphotransferase, EC 2.7.1.48
   GTP + Cytidine => GDP + CMP  (cytosol)

22. ITP:cytidine 5'-phosphotransferase, EC 2.7.1.48
   ITP + Cytidine => CMP + IDP  (cytosol)

23. Cytidine aminohydrolase, EC 3.5.4.5
   H2O + H+ + Cytidine => NH3 + Uridine  (cytosol)

24. dGTP:cytidine 5'-phosphotransferase, EC 2.7.1.48
   dGTP + Cytidine => CMP + dGDP  (cytosol)

25. dUTP:cytidine 5'-phosphotransferase, EC 2.7.1.48
   dUTP + Cytidine => CMP + dUDP  (cytosol)

26. ATP:CMP phosphotransferase, EC 2.7.4.14
   ATP + CMP <=> ADP + CDP  (cytosol)

27. Carbon-dioxide:L-glutamine amido-ligase (ADP-forming,, EC 6.3.5.5
   H2O + 2 ATP + L-Glutamine + H2CO3 => 2 ADP + Phosphate + L-Glutamate + H+ + Carbamoylphosphate  (cytosol)

28. Carbamoyl-phosphate:L-aspartate carbamoyltransferase, EC 2.1.3.2
   L-Aspartate + Carbamoylphosphate => Phosphate + 2 H+ + N-Carbamoyl-L-aspartate  (cytosol)

29. (S)-Dihydroorotate amidohydrolase, EC 3.5.2.3
   H2O + S-Dihydroorotate <=> H+ + N-Carbamoyl-L-aspartate  (cytosol)

30. P1,P4-Bis(5'-nucleosyl)-tetraphosphate nucleotidohydrolase, EC 3.6.1.17
   H2O + UppppU => UTP + UMP  (cytosol)

31. UTP:ammonia ligase(ADP-forming), EC 6.3.4.2
   ATP + NH3 + UTP <=> ADP + Phosphate + CTP + 2 H+  (cytosol)

32. CTP pyrophosphohydrolase, EC 3.6.1.8
   H2O + CTP => PPi + CMP  (cytosol)

33. UTP:ammonia ligase(ADP-forming), EC 6.3.4.2
   H2O + ATP + L-Glutamine + UTP => ADP + Phosphate + L-Glutamate + CTP + 2 H+  (cytosol)

34. Uridine triphosphate pyrophosphohydrolase, EC 3.6.1.8, 3.6.1.19
   H2O + UTP => PPi + UMP  (cytosol)

35. Ribonucleotide reductase: UTP, EC 1.17.4.2
   UTP + trdrd => H2O + dUTP + trdox  (cytosol)

36. dUTP nucleotidohydrolase, EC 3.6.1.19, 3.6.1.23
   H2O + dUTP => PPi + dUMP  (cytosol)

37. 5'-nucleotidase (dUMP), EC 3.1.3.5, 3.1.3.5
   H2O + dUMP => Phosphate + H+ + Deoxyuridine  (cytosol)

38. ATP:deoxyuridine 5'-phosphotransferase, EC 2.7.1.21
   ATP + Deoxyuridine => ADP + dUMP  (cytosol)

39. (S)-Dihydroorotate:(acceptor) oxidoreductase, EC 1.3.1.14, 1.3.99.11, 1.3.3.2
   NADH + H+ + Orotate => NAD + S-Dihydroorotate  (cytosol)

40. Orotidine-5'-phosphate:pyrophosphate phosphoribosyltransferase, EC 2.4.2.10
   PRPP + Orotate => PPi + Orotidylic acid  (cytosol)

41. ATP:dTMP phosphotransferase, EC 2.7.4.12, 2.7.4.9
   ATP + dTMP <=> ADP + dTDP  (cytosol)

42. 5,6-Dihydrouracil amidohydrolase, EC 3.5.2.2
   H2O + Hydrouracil => H+ + 3-Ureidopropanoate  (cytosol)

43. N-Carbamoyl-beta-alanine amidohydrolase, EC 3.5.1.6
   H2O + 2 H+ + 3-Ureidopropanoate => CO2 + NH3 + beta-Alanine  (cytosol)

44. Deoxycytidine aminohydrolase, EC 3.5.4.14, 3.5.4.5
   H2O + H+ + Deoxycytidine => NH3 + Deoxyuridine  (cytosol)

45. 5,6-Dihydrothymine amidohydrolase, EC 3.5.2.2
   H2O + Dihydrothymine => H+ + 3-Ureidoisobutyrate  (cytosol)

46. 3-Ureidoisobutyrate amidohydrolase, EC 3.5.1.6
   H2O + 2 H+ + 3-Ureidoisobutyrate => CO2 + NH3 + 3-Aminoisobutanoate  (cytosol)

47. TRDR, EC 1.6.4.5, 1.8.1.9
   NADP + trdrd => NADPH + H+ + trdox  (cytosol)

48. 2'-Deoxyuridine 5'-diphosphate:oxidized-thioredoxin, EC 1.17.4.1
   UDP + trdrd => H2O + dUDP + trdox  (cytosol)

Subsystem: Pyrimidine metabolism